Cardiolipin Biosynthesis CL(20:5(5Z,8Z,11Z,14Z,17Z)/18:1(9Z)/18:0/18:0) (SMP0700184)

Organism: Rattus norvegicus
Category: Metabolite Pathway / Metabolic
Propagated by homology from SMP0241091

Summary
Cardiolipin (CL) is an important component of the inner mitochondrial membrane where it constitutes about 20% of the total lipid composition. It is essential for the optimal function of numerous enzymes that are involved in mitochondrial energy metabolism (Wikipedia). Cardiolipin biosynthesis occurs mainly in the mitochondria, but there also exists an alternative synthesis route for CDP-diacylglycerol that takes place in the endoplasmic reticulum. This second route may supplement this pathway. All membrane-localized enzymes are coloured dark green in the image. First, dihydroxyacetone phosphate (or glycerone phosphate) from glycolysis is used by the cytosolic enzyme glycerol-3-phosphate dehydrogenase [NAD(+)] to synthesize sn-glycerol 3-phosphate. Second, the mitochondrial outer membrane enzyme glycerol-3-phosphate acyltransferase esterifies an acyl-group to the sn-1 position of sn-glycerol 3-phosphate to form 1-acyl-sn-glycerol 3-phosphate (lysophosphatidic acid or LPA). Third, the enzyme 1-acyl-sn-glycerol-3-phosphate acyltransferase converts LPA into phosphatidic acid (PA or 1,2-diacyl-sn-glycerol 3-phosphate) by esterifying an acyl-group to the sn-2 position of the glycerol backbone. PA is then transferred to the inner mitochondrial membrane to continue cardiolipin synthesis. Fourth, magnesium-dependent phosphatidate cytidylyltransferase catalyzes the conversion of PA into CDP-diacylglycerol. Fifth, CDP-diacylglycerol--glycerol-3-phosphate 3-phosphatidyltransferase synthesizes phosphatidylglycerophosphate (PGP). Sixth, phosphatidylglycerophosphatase and protein-tyrosine phosphatase dephosphorylates PGP to form phosphatidylglycerol (PG). Last, cardiolipin synthase catalyzes the synthesis of cardiolipin by transferring a phosphatidyl group from a second CDP-diacylglycerol to PG. It requires a divalent metal cation cofactor.

References
PMID 15057822, PMID 22673903, PMID 15489334, PMID 15632090